Pathway: Flagellar assembly - Achromobacter sp. E1
KEGG pathway achm02040
Organism: Achromobacter sp. E1 (Prokaryotes > Bacteria > Betaproteobacteria > Achromobacter)
Projected from a reference pathway through KEGG orthologs, so not all of it need apply to this organism.
Only part of this genome's gene assignments is listed here.
Class: Cellular Processes > Cell motility

[Genes]
- flgB (V6V88_11215): flagellar basal-body rod protein FlgB [K02387]
- flgC (V6V88_11220): flagellar basal-body rod protein FlgC [K02388]
- flgG (V6V88_11240): flagellar basal-body rod protein FlgG [K02392]
- flgJ (V6V88_11255): peptidoglycan hydrolase FlgJ [K02395]
- flgK (V6V88_11260): flagellar hook-associated protein 1 [K02396]
- flgL (V6V88_11265): flagellar hook-associated protein 3 FlgL [K02397]
- flgM (V6V88_11205): negative regulator of flagellin synthesis FlgM [K02398]
- flhA (V6V88_11175): flagellar biosynthesis protein FlhA [K02400]
- flhB (V6V88_11170): flagellar biosynthesis protein FlhB [K02401]
- flhC (V6V88_11110): flagellar transcriptional activator FlhC [K02402]
- flhD (V6V88_11105): flagellar transcriptional activator FlhD [K02403]
- fliD (V6V88_11395): flagellar hook-associated protein 2 [K02407]
- fliE (V6V88_11365): flagellar hook-basal body complex protein FliE [K02408]
- fliF (V6V88_11360): flagellar M-ring protein FliF [K02409]
- fliG (V6V88_11355): flagellar motor switch protein FliG [K02410]
- fliH (V6V88_11350): flagellar assembly protein FliH [K02411]
- fliI (V6V88_11345): flagellum-specific ATP synthase [K02412; EC 7.4.2.8]
- fliJ (V6V88_11340): flagellar protein FliJ [K02413]
- fliL (V6V88_11325): flagellar protein FliL [K02415]
- fliM (V6V88_11320): flagellar motor switch protein FliM [K02416]
- fliN (V6V88_11315): flagellar motor switch protein FliN [K02417]
- fliO (V6V88_11310): flagellar protein FliO/FliZ [K02418]
- fliP (V6V88_11305): flagellar biosynthesis protein FliP [K02419]
- fliQ (V6V88_11300): flagellar biosynthesis protein FliQ [K02420]
- fliR (V6V88_11295): flagellar biosynthesis protein FliR [K02421]
- fliS (V6V88_11390): flagellar secretion chaperone FliS [K02422]
- rpoD (V6V88_08885): RNA polymerase primary sigma factor [K03086]
- V6V88_13370: RNA polymerase factor sigma-54 [K03092]
